Chlorocyclohexane and chlorobenzene degradation - Bacillus subtilis subsp. subtilis JH642
KEGG pathway bsul00361
Organism: Bacillus subtilis subsp. subtilis JH642 (Prokaryotes > Bacteria > Bacilli > Bacillus)
The steps and any description are KEGG's general ones. This genome's genes are matched to them by orthology.
Class: Metabolism > Xenobiotics biodegradation and metabolism

Reactions:
- Chloroacetic acid => Glycolate. Chloroacetic acid + H2O <=> Glycolate + Hydrochloric acid (R05287, EC 3.8.1.2). Catalysed by 2-haloacid dehalogenase: yfnB (BSUA_00807).
- 4-Chlorocatechol => 5-Chloro-2-hydroxymuconic semialdehyde. 4-Chlorocatechol + Oxygen <=> 5-Chloro-2-hydroxymuconic semialdehyde (R05406, EC 1.13.11.2). Catalysed by catechol 2,3-dioxygenase: catE (BSUA_00899).
